Glycine, serine and threonine metabolism - Neisseria meningitidis 8013 (serogroup C)
KEGG pathway nmt00260
Organism: Neisseria meningitidis 8013 (serogroup C) (Prokaryotes > Bacteria > Betaproteobacteria > Neisseria)
Genes are placed on KEGG's reference pathway by orthology. The organism may not use every step.
Class: Metabolism > Amino acid metabolism

[Threonine biosynthesis, aspartate => homoserine => threonine (module M00018, complete in this genome)]
(1) L-Aspartate => 4-Phospho-L-aspartate. ATP + L-Aspartate <=> ADP + 4-Phospho-L-aspartate (R00480, EC 2.7.2.4). Catalysed by aspartate kinase: lysC (NMV_0893).
(2) 4-Phospho-L-aspartate => L-Aspartate 4-semialdehyde. L-Aspartate 4-semialdehyde + Orthophosphate + NADP+ <=> 4-Phospho-L-aspartate + NADPH + H+ (R02291, EC 1.2.1.11). Catalysed by aspartate-semialdehyde dehydrogenase: asd (NMV_2282).
(3) L-Aspartate 4-semialdehyde <=> L-Homoserine. L-Homoserine + NAD+ <=> L-Aspartate 4-semialdehyde + NADH + H+ (R01773, EC 1.1.1.3). Catalysed by homoserine dehydrogenase: hom (NMV_1202). Alternatively: L-Homoserine + NADP+ <=> L-Aspartate 4-semialdehyde + NADPH + H+ (R01775, EC 1.1.1.3). Catalysed by homoserine dehydrogenase: hom.
(4) L-Homoserine => O-Phospho-L-homoserine. ATP + L-Homoserine <=> ADP + O-Phospho-L-homoserine (R01771, EC 2.7.1.39). Catalysed by homoserine kinase type II: thrB (NMV_2232).
(5) O-Phospho-L-homoserine => L-Threonine. O-Phospho-L-homoserine + H2O <=> L-Threonine + Orthophosphate (R01466, EC 4.2.3.1). Catalysed by threonine synthase: thrC (NMV_1161).

[Glycine cleavage system (module M00621, complete in this genome)]
(1) Glycine + Lipoylprotein <=> [Protein]-S8-aminomethyldihydrolipoyllysine + CO2 (R03425, EC 1.4.4.2). Catalysed by glycine cleavage system P protein (glycine dehydrogenase): gcvP (NMV_0696).
(2) [Protein]-S8-aminomethyldihydrolipoyllysine + Tetrahydrofolate <=> Dihydrolipoylprotein + 5,10-Methylenetetrahydrofolate + Ammonia (R04125, EC 2.1.2.10). Catalysed by glycine cleavage system T protein (aminomethyltransferase): gcvT (NMV_1848).
(3) Dihydrolipoylprotein => Lipoylprotein. Dihydrolipoylprotein + NAD+ <=> Lipoylprotein + NADH + H+ (R03815, EC 1.8.1.4). Catalysed by dihydrolipoyl dehydrogenase: lpdA1 (NMV_1054), lpdA3 (NMV_1438), lpdA2 (NMV_1448).
(4) From the substrate of step 2: Glycine + Tetrahydrofolate => Ammonia + 5,10-Methylenetetrahydrofolate. Glycine + Tetrahydrofolate + NAD+ <=> 5,10-Methylenetetrahydrofolate + Ammonia + CO2 + NADH + H+ (R01221, EC 1.4.1.27). Catalysed by glycine cleavage system P protein (glycine dehydrogenase): gcvP; dihydrolipoyl dehydrogenase: lpdA1, lpdA3, lpdA2; glycine cleavage system T protein (aminomethyltransferase): gcvT; glycine cleavage system H protein: gcvH (NMV_1846).

[Serine biosynthesis, glycerate-3P => serine (module M00020, partly present)]
(1) 3-Phospho-D-glycerate <=> 3-Phosphonooxypyruvate. Reaction R01513. No gene is listed for this step.
(2) 3-Phosphonooxypyruvate <=> O-Phospho-L-serine. O-Phospho-L-serine + 2-Oxoglutarate <=> 3-Phosphonooxypyruvate + L-Glutamate (R04173, EC 2.6.1.52). Catalysed by phosphoserine aminotransferase: serC (NMV_0744).
(3) O-Phospho-L-serine => L-Serine. O-Phospho-L-serine + H2O <=> L-Serine + Orthophosphate (R00582, EC 3.1.3.3). Catalysed by phosphoserine phosphatase: serB (NMV_1404).

[Further reactions]
- Glycine <=> L-Serine. 5,10-Methylenetetrahydrofolate + Glycine + H2O <=> Tetrahydrofolate + L-Serine (R00945, EC 2.1.2.1). Catalysed by glycine hydroxymethyltransferase: glyA (NMV_1343).
- L-Serine => Pyruvate. L-Serine <=> Pyruvate + Ammonia (R00220, EC 4.3.1.17, 4.3.1.19). Catalysed by L-serine dehydratase: sda (NMV_0231); threonine dehydratase: ilvA (NMV_1522).
- L-Allothreonine => L-2-Amino-3-oxobutanoic acid. L-Allothreonine + NADP+ <=> L-2-Amino-3-oxobutanoic acid + NADPH + H+ (R10851, EC 1.1.1.381). Catalysed by 3-hydroxy acid dehydrogenase / malonic semialdehyde reductase: NMV_1472.
- L-Threonine => 2-Oxobutanoate. L-Threonine <=> 2-Oxobutanoate + Ammonia (R00996, EC 4.3.1.19). Catalysed by threonine dehydratase: ilvA.
- L-Serine => Phosphatidylserine. CDP-diacylglycerol + L-Serine <=> CMP + Phosphatidylserine (R01800, EC 2.7.8.8). Catalysed by CDP-diacylglycerol---serine O-phosphatidyltransferase: pss (NMV_1079).
- L-Serine => L-Tryptophan. L-Serine + Indoleglycerol phosphate <=> L-Tryptophan + D-Glyceraldehyde 3-phosphate + H2O (R02722, EC 4.2.1.20). Catalysed by tryptophan synthase alpha chain: trpA (NMV_1721); tryptophan synthase beta chain: trpB (NMV_1700).
- D-Glycerate <=> Hydroxypyruvate. D-Glycerate + NAD+ <=> Hydroxypyruvate + NADH + H+ (R01388, EC 1.1.1.29). Catalysed by glycerate dehydrogenase: NMV_0028.
- D-Glycerate => 2-Phospho-D-glycerate. D-Glycerate + ATP <=> 2-Phospho-D-glycerate + ADP (R08572, EC 2.7.1.165). Catalysed by glycerate 2-kinase: glxK (NMV_1132).
- 2-Phospho-D-glycerate <=> 3-Phospho-D-glycerate (R01518, EC 5.4.2.11). Catalysed by 2,3-bisphosphoglycerate-dependent phosphoglycerate mutase: gpm (NMV_0776).

[Modules complete in this genome]
- Threonine biosynthesis, aspartate => homoserine => threonine (M00018)
- Glycine cleavage system (M00621)
